A KEGG organism pathway
Organism: Streptococcus thermophilus JIM 8232 (Prokaryotes > Bacteria > Bacilli > Streptococcus)
The steps and any description are KEGG's general ones. This genome's genes are matched to them by orthology.
Only part of this genome's gene assignments is listed here.

Reaction sequence 1
1. Acetyl-CoA <=> Acetyl phosphate. Acetyl-CoA + Orthophosphate <=> CoA + Acetyl phosphate (R00230, EC 2.3.1.8). Catalysed by phosphate acetyltransferase: pta (STH8232_1681).
2. Acetyl phosphate <=> Acetate. ATP + Acetate <=> ADP + Acetyl phosphate (R00315, EC 2.7.2.1). Catalysed by acetate kinase: STH8232_2140.

Reaction sequence 2 (genes listed for only part of it)
1. CO2 + D-Ribulose 1,5-bisphosphate <=> 3-Phospho-D-glycerate. Reaction R00024.
2. 3-Phospho-D-glycerate <=> 3-Phospho-D-glyceroyl phosphate. ATP + 3-Phospho-D-glycerate <=> ADP + 3-Phospho-D-glyceroyl phosphate (R01512, EC 2.7.2.3). Catalysed by phosphoglycerate kinase: pgk (STH8232_2050).
3. 3-Phospho-D-glyceroyl phosphate <=> D-Glyceraldehyde 3-phosphate. D-Glyceraldehyde 3-phosphate + Orthophosphate + NAD+ <=> 3-Phospho-D-glyceroyl phosphate + NADH + H+ (R01061, EC 1.2.1.12). Catalysed by glyceraldehyde 3-phosphate dehydrogenase (phosphorylating): gapA1 (STH8232_2058).
4. D-Glyceraldehyde 3-phosphate <=> Glycerone phosphate (R01015, EC 5.3.1.1). Catalysed by triosephosphate isomerase (TIM): tpiA (STH8232_0600).
5. D-Glyceraldehyde 3-phosphate + Glycerone phosphate <=> D-Fructose 1,6-bisphosphate. D-Fructose 1,6-bisphosphate <=> Glycerone phosphate + D-Glyceraldehyde 3-phosphate (R01068, EC 4.1.2.13). Catalysed by fructose-bisphosphate aldolase, class II: STH8232_2200.
6. D-Fructose 1,6-bisphosphate <=> D-Fructose 6-phosphate. Reaction R00762.
7. D-Fructose 6-phosphate + D-Glyceraldehyde 3-phosphate <=> D-Erythrose 4-phosphate + D-Xylulose 5-phosphate (R01067, EC 2.2.1.1). Catalysed by transketolase: STH8232_0406.
8. D-Erythrose 4-phosphate + Glycerone phosphate <=> Sedoheptulose 1,7-bisphosphate. Sedoheptulose 1,7-bisphosphate <=> Glycerone phosphate + D-Erythrose 4-phosphate (R01829, EC 4.1.2.13). Catalysed by fructose-bisphosphate aldolase, class II: STH8232_2200.
9. From the product of step 7: D-Erythrose 4-phosphate + D-Fructose 6-phosphate <=> Sedoheptulose 7-phosphate + D-Glyceraldehyde 3-phosphate. Reaction R08575.
10. From the product of step 8: Sedoheptulose 1,7-bisphosphate <=> Sedoheptulose 7-phosphate. Reaction R01845.
11. Sedoheptulose 7-phosphate + D-Glyceraldehyde 3-phosphate <=> D-Ribose 5-phosphate + D-Xylulose 5-phosphate (R01641, EC 2.2.1.1). Catalysed by transketolase: STH8232_0406.
12. D-Ribose 5-phosphate <=> D-Ribulose 5-phosphate (R01056, EC 5.3.1.6). Catalysed by ribose 5-phosphate isomerase A: rpiA (STH8232_1304).
13. From the product of step 11: D-Xylulose 5-phosphate <=> D-Ribulose 5-phosphate. D-Ribulose 5-phosphate <=> D-Xylulose 5-phosphate (R01529, EC 5.1.3.1). Catalysed by ribulose-phosphate 3-epimerase: rpe (STH8232_2066).
14. D-Ribulose 5-phosphate <=> D-Ribulose 1,5-bisphosphate. Reaction R01523.

Reaction sequence 3 (genes listed for only part of it)
1. beta-D-Glucose 6-phosphate <=> D-Glucono-1,5-lactone 6-phosphate. Reaction R02736 or R10907.
2. D-Glucono-1,5-lactone 6-phosphate <=> 6-Phospho-D-gluconate. Reaction R02035.
3. 6-Phospho-D-gluconate <=> D-Ribulose 5-phosphate. Reaction R01528 or R10221.
4. D-Ribulose 5-phosphate <=> D-Xylulose 5-phosphate. Reaction R01529 (rpe), as in step 13 of reaction sequence 2.
5. From the product of step 3: D-Ribulose 5-phosphate <=> D-Ribose 5-phosphate. Reaction R01056 (rpiA), as in step 12 of reaction sequence 2.
6. D-Ribose 5-phosphate + D-Xylulose 5-phosphate <=> Sedoheptulose 7-phosphate + D-Glyceraldehyde 3-phosphate. Reaction R01641 (STH8232_0406), as in step 11 of reaction sequence 2.
7. Sedoheptulose 7-phosphate + D-Glyceraldehyde 3-phosphate <=> D-Erythrose 4-phosphate + D-Fructose 6-phosphate. Reaction R08575.
8. D-Erythrose 4-phosphate + D-Xylulose 5-phosphate <=> D-Fructose 6-phosphate + D-Glyceraldehyde 3-phosphate. Reaction R01067 (STH8232_0406), as in step 7 of reaction sequence 2.
9. D-Fructose 6-phosphate <=> alpha-D-Glucose 6-phosphate. alpha-D-Glucose 6-phosphate <=> D-Fructose 6-phosphate (R13199, EC 5.3.1.9). Catalysed by glucose-6-phosphate isomerase: pgi (STH8232_0286).
10. alpha-D-Glucose 6-phosphate <=> beta-D-Glucose 6-phosphate (R02739, EC 5.3.1.9). Catalysed by glucose-6-phosphate isomerase: pgi.

Further reactions
  Acetyl-CoA <=> Malonyl-CoA. ATP + Acetyl-CoA + HCO3- <=> ADP + Orthophosphate + Malonyl-CoA (R00742, EC 6.4.1.2). Catalysed by acetyl-CoA carboxylase, biotin carboxylase subunit: accC (STH8232_0500); acetyl-CoA carboxylase carboxyl transferase subunit alpha: accA (STH8232_0502); acetyl-CoA carboxylase carboxyl transferase subunit beta: accD (STH8232_0501); acetyl-CoA carboxylase biotin carboxyl carrier protein: accB (STH8232_0497).
  Catechol <=> 2-Hydroxymuconate semialdehyde. Catechol + Oxygen <=> 2-Hydroxymuconate semialdehyde (R00816, EC 1.13.11.2). Catalysed by catechol 2,3-dioxygenase: STH8232_1566.
  2-Hydroxymuconate <=> gamma-Oxalocrotonate (R03966, EC 5.3.2.6). Catalysed by 4-oxalocrotonate tautomerase: 4-OT (STH8232_1311).
  4-Methylcatechol <=> 2-Hydroxy-5-methyl-cis,cis-muconic semialdehyde. 4-Methylcatechol + Oxygen <=> 2-Hydroxy-5-methyl-cis,cis-muconic semialdehyde (R05295, EC 1.13.11.2). Catalysed by catechol 2,3-dioxygenase: STH8232_1566.
  2-Hydroxy-5-methyl-cis,cis-muconate <=> 2-Oxo-5-methyl-cis-muconate (R05389, EC 5.3.2.6). Catalysed by 4-oxalocrotonate tautomerase: 4-OT.
  Phosphoenolpyruvate <=> Oxaloacetate. Orthophosphate + Oxaloacetate <=> H2O + Phosphoenolpyruvate + CO2 (R00345, EC 4.1.1.31). Catalysed by phosphoenolpyruvate carboxylase: ppc (STH8232_0911).
  2-Oxoglutarate <=> Isocitrate. Isocitrate + NADP+ <=> 2-Oxoglutarate + CO2 + NADPH + H+ (R00267, EC 1.1.1.42). Catalysed by isocitrate dehydrogenase: icd (STH8232_1491).
  Isocitrate <=> cis-Aconitate. Isocitrate <=> cis-Aconitate + H2O (R01900, EC 4.2.1.3). Catalysed by aconitate hydratase: citB (STH8232_1493).
  cis-Aconitate <=> Citrate. Citrate <=> cis-Aconitate + H2O (R01325, EC 4.2.1.3). Catalysed by aconitate hydratase: citB.
  Oxaloacetate + Acetyl-CoA <=> Citrate. Citrate + CoA <=> Acetyl-CoA + H2O + Oxaloacetate (R00351, EC 2.3.3.1, 2.3.3.5). Catalysed by citrate synthase: citZ (STH8232_1492).
  Isocitrate <=> Oxalosuccinate. Isocitrate + NADP+ <=> Oxalosuccinate + NADPH + H+ (R01899, EC 1.1.1.42). Catalysed by isocitrate dehydrogenase: icd.
  Oxalosuccinate <=> 2-Oxoglutarate. Oxalosuccinate <=> 2-Oxoglutarate + CO2 (R00268, EC 1.1.1.42). Catalysed by isocitrate dehydrogenase: icd.
  2-Oxoglutarate <=> L-Glutamate. L-Glutamate + NADP+ + H2O <=> 2-Oxoglutarate + Ammonia + NADPH + H+ (R00248, EC 1.4.1.4). Catalysed by glutamate dehydrogenase (NADP+): gdhA (STH8232_0534).
  Glycine <=> L-Serine. 5,10-Methylenetetrahydrofolate + Glycine + H2O <=> Tetrahydrofolate + L-Serine (R00945, EC 2.1.2.1). Catalysed by glycine hydroxymethyltransferase: glyA (STH8232_0947), glyA-1 (STH8232_0949).
  D-Glycerate <=> 2-Phospho-D-glycerate. D-Glycerate + ATP <=> 2-Phospho-D-glycerate + ADP (R08572, EC 2.7.1.165). Catalysed by glycerate 2-kinase: grk (STH8232_0826).
  2-Phospho-D-glycerate <=> Phosphoenolpyruvate. 2-Phospho-D-glycerate <=> Phosphoenolpyruvate + H2O (R00658, EC 4.2.1.11). Catalysed by enolase 1/2/3: eno (STH8232_0828).
  Formate + Tetrahydrofolate <=> 10-Formyltetrahydrofolate. Tetrahydrofolate + Formate + ATP <=> ADP + Orthophosphate + 10-Formyltetrahydrofolate (R00943, EC 6.3.4.3). Catalysed by formate--tetrahydrofolate ligase: fhs (STH8232_0974).
  10-Formyltetrahydrofolate <=> 5,10-Methenyltetrahydrofolate. 5,10-Methenyltetrahydrofolate + H2O <=> 10-Formyltetrahydrofolate + H+ (R01655, EC 3.5.4.9). Catalysed by methylenetetrahydrofolate dehydrogenase (NADP+) / methenyltetrahydrofolate cyclohydrolase: folD (STH8232_0802).
  5,10-Methenyltetrahydrofolate <=> 5,10-Methylenetetrahydrofolate. 5,10-Methylenetetrahydrofolate + NADP+ <=> 5,10-Methenyltetrahydrofolate + NADPH (R01220, EC 1.5.1.5). Catalysed by methylenetetrahydrofolate dehydrogenase (NADP+) / methenyltetrahydrofolate cyclohydrolase: folD.
  5,10-Methylenetetrahydrofolate <=> 5-Methyltetrahydrofolate. 5-Methyltetrahydrofolate + NAD+ <=> 5,10-Methylenetetrahydrofolate + NADH + H+ (R07168, EC 1.5.1.54). Catalysed by methylenetetrahydrofolate reductase (NADH): metF (STH8232_0969).
  L-Aspartate <=> 4-Phospho-L-aspartate. ATP + L-Aspartate <=> ADP + 4-Phospho-L-aspartate (R00480, EC 2.7.2.4). Catalysed by aspartate kinase: lysC (STH8232_0487).
  4-Phospho-L-aspartate <=> L-Aspartate 4-semialdehyde. L-Aspartate 4-semialdehyde + Orthophosphate + NADP+ <=> 4-Phospho-L-aspartate + NADPH + H+ (R02291, EC 1.2.1.11). Catalysed by aspartate-semialdehyde dehydrogenase: asd (STH8232_1523).
  D-Fructose 6-phosphate <=> D-Fructose 1,6-bisphosphate. ATP + D-Fructose 6-phosphate <=> ADP + D-Fructose 1,6-bisphosphate (R00756, EC 2.7.1.11). Catalysed by 6-phosphofructokinase 1: pfk (STH8232_1402).
  (Z)-But-2-ene-1,2,3-tricarboxylate <=> (2S,3R)-3-Hydroxybutane-1,2,3-tricarboxylate. (2S,3R)-3-Hydroxybutane-1,2,3-tricarboxylate <=> (Z)-But-2-ene-1,2,3-tricarboxylate + H2O (R04425, EC 4.2.1.99). Catalysed by aconitate hydratase A / 2-methylisocitrate dehydratase: citB.
  Pyruvate <=> Phosphoenolpyruvate. ATP + Pyruvate <=> ADP + Phosphoenolpyruvate (R00200, EC 2.7.1.40). Catalysed by pyruvate kinase: pyk (STH8232_1401).
  Pyruvate <=> Acetyl-CoA. Pyruvate + CoA + NAD+ <=> Acetyl-CoA + CO2 + NADH + H+ (R00209, EC 1.2.1.104). Catalysed by pyruvate dehydrogenase E1 component subunit alpha: acoA (STH8232_1239); pyruvate dehydrogenase E1 component subunit beta: acoB (STH8232_1238); dihydrolipoyl dehydrogenase: acoL (STH8232_1235); pyruvate dehydrogenase E2 component (dihydrolipoyllysine-residue acetyltransferase): acoC (STH8232_1236).
  Pyruvate <=> Acetyl-CoA. Acetyl-CoA + Formate <=> CoA + Pyruvate (R00212, EC 2.3.1.54). Catalysed by formate C-acetyltransferase: pfl (STH8232_1908).
  2-Oxoglutarate <=> Succinyl-CoA. 2-Oxoglutarate + CoA + NAD+ <=> Succinyl-CoA + CO2 + NADH + H+ (R08549, EC 1.2.1.105). Catalysed by dihydrolipoyl dehydrogenase: acoL.
  3-Phospho-D-glycerate <=> 3-Phosphonooxypyruvate. 3-Phospho-D-glycerate + NAD+ <=> 3-Phosphonooxypyruvate + NADH + H+ (R01513, EC 1.1.1.95). Catalysed by D-3-phosphoglycerate dehydrogenase / 2-oxoglutarate reductase: serA (STH8232_1749).
  D-Glyceraldehyde 3-phosphate <=> 3-Phospho-D-glycerate. D-Glyceraldehyde 3-phosphate + NADP+ + H2O <=> 3-Phospho-D-glycerate + NADPH + H+ (R01058, EC 1.2.1.9). Catalysed by glyceraldehyde-3-phosphate dehydrogenase (NADP+): gapN (STH8232_1487).
  D-Ribose 5-phosphate <=> 5-Phospho-alpha-D-ribose 1-diphosphate. ATP + D-Ribose 5-phosphate <=> AMP + 5-Phospho-alpha-D-ribose 1-diphosphate (R01049, EC 2.7.6.1). Catalysed by ribose-phosphate pyrophosphokinase: prsA1 (STH8232_0043), prsA2 (STH8232_1686).
  L-Serine <=> O-Acetyl-L-serine. L-Serine + Acetyl-CoA <=> O-Acetyl-L-serine + CoA (R00586, EC 2.3.1.30). Catalysed by serine O-acetyltransferase: cysE1 (STH8232_0124), cysE (STH8232_1041).
  Hydrogen sulfide + O-Acetyl-L-serine <=> Acetate + L-Cysteine. O-Acetyl-L-serine + Hydrogen sulfide <=> L-Cysteine + Acetate (R00897, EC 2.5.1.47). Catalysed by cysteine synthase: cysM1 (STH8232_0466), cysM2 (STH8232_1039).
  L-Serine <=> 5,10-Methylenetetrahydromethanopterin. L-Serine + 5,6,7,8-Tetrahydromethanopterin <=> 5,10-Methylenetetrahydromethanopterin + Glycine + H2O (R09099, EC 2.1.2.1). Catalysed by glycine hydroxymethyltransferase: glyA, glyA-1.
  2-Phospho-D-glycerate <=> 3-Phospho-D-glycerate (R01518, EC 5.4.2.11). Catalysed by 2,3-bisphosphoglycerate-dependent phosphoglycerate mutase: gpmA (STH8232_1411).
  alpha-D-Glucose 6-phosphate <=> beta-D-Fructose 6-phosphate (R02740, EC 5.3.1.9). Catalysed by glucose-6-phosphate isomerase: pgi.
  2,3-Dihydroxytoluene <=> 2-Hydroxy-6-keto-2,4-heptadienoate. 2,3-Dihydroxytoluene + Oxygen <=> 2-Hydroxy-6-keto-2,4-heptadienoate (R04089, EC 1.13.11.2). Catalysed by catechol 2,3-dioxygenase: STH8232_1566.
  L-Aspartate 4-semialdehyde <=> (2S,4S)-4-Hydroxy-2,3,4,5-tetrahydrodipicolinate. L-Aspartate 4-semialdehyde + Pyruvate <=> (2S,4S)-4-Hydroxy-2,3,4,5-tetrahydrodipicolinate + H2O (R10147, EC 4.3.3.7). Catalysed by 4-hydroxy-tetrahydrodipicolinate synthase: dapA (STH8232_1522).
  Urea <=> HCO3- + Ammonia. Urea + 2 H2O <=> HCO3- + 2 Ammonia (R13420, EC 3.5.1.5). Catalysed by urease subunit alpha: ureC (STH8232_0379); urease subunit beta: ureB (STH8232_0378); urease subunit gamma: ureA (STH8232_0377).
  Ammonia <=> L-Glutamine. ATP + L-Glutamate + Ammonia <=> ADP + Orthophosphate + L-Glutamine (R00253, EC 6.3.1.2). Catalysed by glutamine synthetase: glnA (STH8232_2045).
  3'-Phosphoadenylyl sulfate <=> Adenylyl sulfate. 3'-Phosphoadenylyl sulfate + H2O <=> Adenylyl sulfate + Orthophosphate (R00508, EC 3.1.3.7). Catalysed by bifunctional oligoribonuclease and PAP phosphatase NrnA: STH8232_0940.
  O-Succinyl-L-homoserine + Hydrogen sulfide <=> L-Homocysteine + Succinate (R01288, EC 2.5.1.48). Catalysed by cystathionine gamma-synthase: metB1 (STH8232_0450).
  Thiosulfate <=> Sulfite. Thiosulfate + Cyanide ion <=> Sulfite + Thiocyanate (R01931, EC 2.8.1.1). Catalysed by thiosulfate sulfurtransferase: STH8232_1109.
  D-Glucose 1-phosphate <=> UDP-glucose. UTP + D-Glucose 1-phosphate <=> Diphosphate + UDP-glucose (R00289, EC 2.7.7.9). Catalysed by UTP--glucose-1-phosphate uridylyltransferase: cap4C (STH8232_2116).
  O-Phospho-L-serine <=> L-Serine. O-Phospho-L-serine + H2O <=> L-Serine + Orthophosphate (R00582, EC 3.1.3.3). Catalysed by phosphoserine phosphatase: serB (STH8232_1739).
  D-Fructose 1-phosphate <=> Glycerone phosphate. D-Fructose 1-phosphate <=> Glycerone phosphate + D-Glyceraldehyde (R02568, EC 4.1.2.13). Catalysed by fructose-bisphosphate aldolase, class II: STH8232_2200.
  alpha-D-Glucose <=> beta-D-Glucose (R01602, EC 5.1.3.3). Catalysed by aldose 1-epimerase: galM (STH8232_1622).
  beta-D-Glucose <=> beta-D-Glucose 6-phosphate. ATP + beta-D-Glucose <=> ADP + beta-D-Glucose 6-phosphate (R01600, EC 2.7.1.2). Catalysed by glucokinase: glcK (STH8232_0921).
  alpha-D-Glucose <=> alpha-D-Glucose 6-phosphate. ATP + alpha-D-Glucose <=> ADP + alpha-D-Glucose 6-phosphate (R01786, EC 2.7.1.2). Catalysed by glucokinase: glcK.
  D-Glucose 1-phosphate <=> alpha-D-Glucose 6-phosphate (R00959, EC 5.4.2.2). Catalysed by phosphoglucomutase: pgmA (STH8232_0970).
  Benzoyl phosphate <=> Benzoate. Benzoyl phosphate + H2O <=> Benzoate + Orthophosphate (R01421, EC 3.6.1.7). Catalysed by acylphosphatase: acyP (STH8232_0340).
  L-Homoserine <=> O-Phospho-L-homoserine. ATP + L-Homoserine <=> ADP + O-Phospho-L-homoserine (R01771, EC 2.7.1.39). Catalysed by homoserine kinase: thrB (STH8232_0581).
  O-Phospho-L-homoserine <=> L-Threonine. O-Phospho-L-homoserine + H2O <=> L-Threonine + Orthophosphate (R01466, EC 4.2.3.1). Catalysed by threonine synthase: thrC (STH8232_2163).
  L-Homoserine <=> L-Aspartate 4-semialdehyde. L-Homoserine + NAD+ <=> L-Aspartate 4-semialdehyde + NADH + H+ (R01773, EC 1.1.1.3). Catalysed by homoserine dehydrogenase: hom (STH8232_0580).
  L-Homoserine <=> L-Aspartate 4-semialdehyde. L-Homoserine + NADP+ <=> L-Aspartate 4-semialdehyde + NADPH + H+ (R01775, EC 1.1.1.3). Catalysed by homoserine dehydrogenase: hom.
  L-Homoserine <=> O-Succinyl-L-homoserine. Succinyl-CoA + L-Homoserine <=> CoA + O-Succinyl-L-homoserine (R01777, EC 2.3.1.46). Catalysed by homoserine O-succinyltransferase/O-acetyltransferase: metA (STH8232_1430).
  (S)-Lactate <=> Pyruvate. (S)-Lactate + NAD+ <=> Pyruvate + NADH + H+ (R00703, EC 1.1.1.27). Catalysed by L-lactate dehydrogenase: hdhL (STH8232_0838), STH8232_1504.
  meso-2,6-Diaminoheptanedioate <=> L-Lysine. meso-2,6-Diaminoheptanedioate <=> L-Lysine + CO2 (R00451, EC 4.1.1.20). Catalysed by diaminopimelate decarboxylase: lysA (STH8232_0346).
  D-Fructose <=> D-Fructose 1-phosphate. Protein N(pi)-phospho-L-histidine + D-Fructose <=> Protein histidine + D-Fructose 1-phosphate (R03232, EC 2.7.1.202). Catalysed by fructose PTS system EIIBC or EIIC component: fruA (STH8232_0509).
  2-Carboxy-2,5-dihydro-5-oxofuran-2-acetate <=> 2-Oxo-2,3-dihydrofuran-5-acetate. 2-Carboxy-2,5-dihydro-5-oxofuran-2-acetate <=> 2-Oxo-2,3-dihydrofuran-5-acetate + CO2 (R03470, EC 4.1.1.44). Catalysed by 4-carboxymuconolactone decarboxylase: STH8232_0164.
  O-Phospho-L-serine <=> 3-Phosphonooxypyruvate. O-Phospho-L-serine + 2-Oxoglutarate <=> 3-Phosphonooxypyruvate + L-Glutamate (R04173, EC 2.6.1.52). Catalysed by phosphoserine aminotransferase: serC (STH8232_1751).
  2,3,4,5-Tetrahydrodipicolinate <=> (2S,4S)-4-Hydroxy-2,3,4,5-tetrahydrodipicolinate. 2,3,4,5-Tetrahydrodipicolinate + NAD+ + H2O <=> (2S,4S)-4-Hydroxy-2,3,4,5-tetrahydrodipicolinate + NADH + H+ (R04198, EC 1.17.1.8). Catalysed by 4-hydroxy-tetrahydrodipicolinate reductase: dapB (STH8232_0526).
  2,3,4,5-Tetrahydrodipicolinate <=> (2S,4S)-4-Hydroxy-2,3,4,5-tetrahydrodipicolinate. 2,3,4,5-Tetrahydrodipicolinate + NADP+ + H2O <=> (2S,4S)-4-Hydroxy-2,3,4,5-tetrahydrodipicolinate + NADPH + H+ (R04199, EC 1.17.1.8). Catalysed by 4-hydroxy-tetrahydrodipicolinate reductase: dapB.
  2,3,4,5-Tetrahydrodipicolinate <=> N-Succinyl-2-L-amino-6-oxoheptanedioate. Succinyl-CoA + 2,3,4,5-Tetrahydrodipicolinate + H2O <=> CoA + N-Succinyl-2-L-amino-6-oxoheptanedioate (R04365, EC 2.3.1.117). Catalysed by 2,3,4,5-tetrahydropyridine-2,6-dicarboxylate N-succinyltransferase: STH8232_2120.
  N-Succinyl-LL-2,6-diaminoheptanedioate <=> N-Succinyl-2-L-amino-6-oxoheptanedioate. N-Succinyl-LL-2,6-diaminoheptanedioate + 2-Oxoglutarate <=> N-Succinyl-2-L-amino-6-oxoheptanedioate + L-Glutamate (R04475, EC 2.6.1.17). Catalysed by acetylornithine/N-succinyldiaminopimelate aminotransferase: argD (STH8232_0578).
  3-Sulfocatechol <=> 2-Hydroxymuconate. 3-Sulfocatechol + Oxygen + H2O <=> 2-Hydroxymuconate + Sulfite (R07795, EC 1.13.11.2). Catalysed by catechol 2,3-dioxygenase: STH8232_1566.
  3-Vinylcatechol <=> 2-Hydroxy-6-oxoocta-2,4,7-trienoate. 3-Vinylcatechol + Oxygen <=> 2-Hydroxy-6-oxoocta-2,4,7-trienoate (R05404, EC 1.13.11.2). Catalysed by catechol 2,3-dioxygenase: STH8232_1566.
  4-Chlorocatechol <=> 5-Chloro-2-hydroxymuconic semialdehyde. 4-Chlorocatechol + Oxygen <=> 5-Chloro-2-hydroxymuconic semialdehyde (R05406, EC 1.13.11.2). Catalysed by catechol 2,3-dioxygenase: STH8232_1566.

Name of this pathway: Microbial metabolism in diverse environments - Streptococcus thermophilus JIM 8232
KEGG pathway stu01120
Class: Pathway map

Modules complete in this genome
  Phosphate acetyltransferase-acetate kinase pathway, acetyl-CoA => acetate (M00579)
